AGORA2 Bifidobacterium longum subsp longum 44B: Phenylalanine metabolism
Organism: Bifidobacterium longum subsp longum 44B
13 reactions and 23 genes.

1. 3-deoxy-D-arabino-heptulosonate 7-phosphate synthetase, EC 4.1.2.15
   D-Erythrose 4-phosphate + H2O + Phosphoenolpyruvate => 2-Dehydro-3-deoxy-D-arabino-heptonate 7-phosphate + phosphate  (cytosol)
   Genes: unknown genes and (HMPREF1312_RS09605 or HMPREF1312_RS09600)

2. 3-dehydroquinate synthase, EC 4.2.3.4
   2-Dehydro-3-deoxy-D-arabino-heptonate 7-phosphate => 3-Dehydroquinate + phosphate  (cytosol)
   Genes: HMPREF1312_RS00565

3. 3-dehydroquinate dehydratase, irreversible, EC 4.2.1.10
   3-Dehydroquinate => 3-Dehydroshikimate + H2O  (cytosol)
   Genes: HMPREF1312_RS00560 or WP_007052141.1

4. shikimate dehydrogenase, EC 1.1.1.25
   3-Dehydroshikimate + H+ + NADPH <=> NADP+ + Shikimate  (cytosol)
   Genes: HMPREF1312_RS01135 or WP_007056051.1

5. shikimate kinase, EC 2.7.1.71
   ATP + Shikimate => ADP + H+ + Shikimate 5-phosphate  (cytosol)
   Genes: 1161743.3.2052_1.peg

6. 3-phosphoshikimate 1-carboxyvinyltransferase, EC 2.5.1.19
   Phosphoenolpyruvate + Shikimate 5-phosphate <=> 5-O-(1-Carboxyvinyl)-3-phosphoshikimate + phosphate  (cytosol)
   Genes: 1161743.3.1862_6.peg

7. chorismate synthase, EC 4.2.3.5
   5-O-(1-Carboxyvinyl)-3-phosphoshikimate => chorismate + phosphate  (cytosol)
   Genes: 1161743.3.2051_9.peg

8. chorismate mutase, EC 5.4.99.5
   chorismate => Prephenate  (cytosol)
   Genes: 1161743.3.1190_10.peg

9. L-arogenate:2-oxoglutarate aminotransferase, EC 2.6.1.57
   L-Arogenate + Oxaloacetate <=> L-aspartate + Prephenate  (cytosol)
   Genes: 1161743.3.1137_16_21.peg or 1161743.3.1137_16_21.peg or 1161743.3.1785_21.peg or 1161743.3.2113_21.peg or 1161743.3.318_21.peg or 1161743.3.5_20.peg

10. prephenate dehydratase, EC 4.2.1.51
   H+ + Prephenate => CO2 + H2O + keto-phenylpyruvate  (cytosol)
   Genes: 1161743.3.1070_13.peg

11. Phenylalanine Transaminase, EC 2.6.1.1, 2.6.1.42, 2.6.1.5, 2.6.1.57, 2.6.1.58, 2.6.1.9
   2-Oxoglutarate + L-phenylalanine <=> L-glutamate + keto-phenylpyruvate  (cytosol)
   Genes: 1161743.3.1137_16_21.peg or 1161743.3.1137_16_21.peg or 1161743.3.1785_21.peg or 1161743.3.2113_21.peg or 1161743.3.318_21.peg or 1161743.3.5_20.peg

12. L-Phenylalanine Carboxy-Lyase, EC 4.1.1.28, 4.1.1.53
   H+ + L-phenylalanine => CO2 + 2-phenylethanamine  (cytosol)
   Genes: WP_007056560.1 or HMPREF1312_RS09015 or HMPREF1312_RS09005 or WP_007054561.1

13. L-Phenylalanine ammonia-lyase
   L-phenylalanine <=> trans-Cinnamate + Ammonium  (cytosol)
   Genes: WP_032739041.1 or HMPREF1312_RS02030

Genes: 1161743.3.1190_10.peg, 1161743.3.2051_9.peg, HMPREF1312_RS09605, HMPREF1312_RS09600, HMPREF1312_RS00565, HMPREF1312_RS00560, WP_007052141.1, 1161743.3.1137_16_21.peg, 1161743.3.1785_21.peg, 1161743.3.2113_21.peg, 1161743.3.318_21.peg, 1161743.3.5_20.peg, WP_007056560.1, HMPREF1312_RS09015, HMPREF1312_RS09005, WP_007054561.1, 1161743.3.1070_13.peg, 1161743.3.1862_6.peg, WP_032739041.1, HMPREF1312_RS02030, HMPREF1312_RS01135, WP_007056051.1, 1161743.3.2052_1.peg